Reactions with no subsystem in Zea mays (part 40 of 94)
Subsystem of v1 (niazchebuet/mazie_CH), a genome-scale metabolic model of Zea mays. It holds 2256 reactions and 3193 genes.

reaction | equation | compartment | EC | gene rule | PMID
MR00598[q] | Hydrogen Peroxide + Betanidin → 2 H2O + betanidin quinone |  Mesophyll plastid | - | LOC103641350 or LOC103642594 or LOC103641350 or LOC100381459 or LOC103641350 or GRMZM2G129775 or LOC103641350 or GRMZM2G363789 or LOC103641350 or LOC100280824 or LOC103641350 or LOC103638313 or LOC103641350 or LOC100283865 or LOC103641350 or LOC103635633 or LOC103641350 or LOC103635232 or LOC103641350 or LOC103635158 or LOC103641350 or GRMZM2G323182 or LOC103641350 or GRMZM2G045039 or LOC103641350 or LOC100273989 or LOC103641350 or LOC100382200 or LOC103641350 or AC198597.4_FGP001 or LOC103641350 or LOC100502415 or LOC103641350 or LOC100101532 or LOC103641350 or LOC100280551 or LOC103641350 or LOC100284887 or LOC103641350 or GRMZM2G702176 or LOC103641350 or LOC100216881 or LOC103641350 or GRMZM2G028219 or LOC103641350 or LOC103628533 or LOC103641350 or LOC103627003 or LOC103641350 or LOC100285457 or LOC103641350 or AC205591.4_FGP006 or LOC103641350 or LOC100136880 or LOC103641350 or GRMZM2G019965 or LOC103641350 or AC230013.2_FGP002 or LOC103641350 or LOC100037794 or LOC103641350 or LOC103651099 or LOC103641350 or LOC778438 or LOC103641350 or LOC103650368 or LOC103641350 or LOC100384248 or LOC103641350 or LOC103651934 or LOC103641350 or LOC103648044 or LOC103641350 or LOC103648043 or LOC103641350 or LOC103648040 or LOC103641350 or LOC103647881 or LOC103641350 or LOC103647879 or LOC103641350 or LOC100275926 or LOC103641350 or LOC103646020 or LOC103641350 or GRMZM2G131525 or LOC103641350 or LOC103645320 or LOC103641350 or GRMZM2G149511 or LOC103641350 or LOC103643238 or LOC103641350 or LOC100193740 or LOC103641350 or LOC100273221 or LOC103641350 or LOC100217011 or LOC103641350 or LOC103641348 or LOC103641350 or LOC103642599 or LOC103641350 or GRMZM2G050883 or LOC103641350 or LOC103641351 or LOC103641350 or GRMZM2G022828 or LOC103641350 or GRMZM2G326222 or LOC103641350 or AC205413.4_FGP002 or LOC103641350 or AC205413.4_FGP003 or LOC103641350 or AC205413.4_FGP001 or LOC103641350 or LOC100281950 or LOC103641350 or LOC100282326 or LOC103641350 or LOC100382033 or LOC103641350 or GRMZM2G332922 or LOC103641350 or LOC100273055 or LOC103641350 or LOC103641859 or LOC103641350 or LOC103642084 or LOC103641350 or LOC100193723 or LOC103641350 or LOC103637804 or LOC103641350 or GRMZM2G438129 or LOC103641350 or LOC100280862 or LOC103641350 or LOC100381507 or LOC103641350 or LOC103640022 or LOC103641350 or LOC103640151 or LOC103641350 or LOC103640218 or LOC103641350 or LOC103638909 or LOC103641350 or LOC103639086 or LOC103641350 or LOC100281052 or LOC103641350 or LOC103639279 or LOC103641350 or GRMZM2G011708 or LOC103641350 or LOC103639570 or LOC103641350 or LOC100276245 or LOC103641350 or LOC107457598 or LOC103641350 or LOC100216875 or LOC103641350 or LOC103636702 or LOC103641350 or LOC103634799 or LOC103641350 or LOC100285274 or LOC103641350 or LOC100285056 or LOC103641350 or LOC103635254 or LOC103641350 or LOC103637120 or LOC103641350 or AC208341.4_FGP007 or LOC103641350 or LOC103635713 or LOC103641350 or LOC100191807 or LOC103641350 or LOC100194008 or LOC103641350 or GRMZM2G043855 or LOC103641350 or LOC100501644 or LOC103641350 or GRMZM2G138450 or LOC103641350 or LOC107457593 or LOC103641350 or GRMZM2G316256 or LOC103641350 or LOC103632885 or LOC103641350 or LOC100282411 or LOC103641350 or LOC103633187 or LOC103641350 or LOC103633479 or LOC103641350 or LOC100284334 or LOC103641350 or LOC103633480 or LOC103641350 or LOC103634415 or LOC103641350 or LOC103633481 or LOC103641350 or LOC103634416 or LOC103641350 or LOC103633483 or LOC103641350 or LOC103633485 or LOC103641350 or LOC100125639 or LOC103641350 or LOC100383323 or LOC103641350 or PER42 or LOC103641350 or LOC103633557 or LOC103641350 or LOC103628960 or LOC103641350 or LOC100384121 or LOC103641350 or LOC100384121 or LOC103641350 or LOC100384121 or LOC103641350 or LOC103629160 or LOC103641350 or LOC101027254 or LOC103641350 or LOC100383495 or LOC103641350 or LOC100216922 or LOC103641350 or LOC100191217 or LOC103641350 or LOC542505 or LOC103641350 or LOC100273479 or LOC103641350 or LOC107548102 or LOC103641350 or LOC100284675 or LOC103641350 or GRMZM2G093346 or LOC103641350 or LOC100285899 or LOC103641350 or LOC100285260 or LOC103641350 or LOC103626198 or LOC103641350 or LOC100193636 or LOC103641350 or LOC100216995 or LOC103641350 or LOC100283382 or LOC103641350 or LOC103626369 or LOC103641350 or LOC100281286 or LOC103641350 or LOC100286338 or LOC103641350 or LOC100279673 or LOC103641350 or LOC107546759 or LOC103641350 or LOC100384634 or LOC103641350 or LOC100283135 or LOC103641350 or LOC103627634 or LOC103641350 or LOC100279575 or LOC103641350 or AC197714.3_FGP004 or LOC103641350 or AC205154.3_FGP005 or LOC103641350 or LOC100282284 or LOC103641350 or AC197758.3_FGP004 or LOC103641350 or LOC103654460 or LOC103641350 or LOC100193965 or LOC103641350 or LOC100191769 or LOC103641350 or LOC100192080 or LOC103641350 or LOC103649560 or LOC103641350 or LOC103649832 or LOC103641350 or LOC100282124 or LOC103641350 or LOC100281032 or LOC103641350 or LOC103650080 or LOC103641350 or LOC100285894 or LOC103641350 or LOC542029 or LOC103641350 or LOC100273283 or LOC103641350 or LOC103650629 or LOC103641350 or LOC100194341 or LOC103641350 or LOC100192761 or LOC103641350 or LOC100193144 or LOC103641350 or LOC100285877 or LOC103641350 or AC210003.2_FGP004 or LOC103641350 or LOC103645835 or LOC103641350 or GRMZM2G156227 or LOC103641350 or LOC542464 or LOC103641350 or LOC100194034 or LOC103641350 or LOC100279351 or LOC103641350 or LOC100193733 or LOC103641350 or LOC109939355 or LOC103641350 or LOC100526753 or LOC103641350 or LOC100285655 or LOC103641350 or LOC100194161 or LOC103641350 or LOC100216859 or LOC103641350 or LOC100273315 or LOC103641350 or LOC103647239 or LOC103641350 or GRMZM2G557799 or LOC103641350 or LOC103647558 or LOC103641350 or AC211164.5_FGP004 or LOC103641350 or GRMZM2G171561 or LOC103641350 or LOC103647877 or LOC103641350 or PER66 or LOC103641350 or LOC100384441 or LOC103641350 or LOC542476 or LOC103641350 or LOC103648038 or LOC103641350 or LOC100216644 or LOC103641350 or LOC100191905 or LOC103641350 or LOC103631733 or LOC103641350 or LOC103633271 or LOC103641350 or LOC100192603 or LOC103641350 or LOC100280077 or LOC103641350 or LOC100285887 or LOC103641350 or LOC103634577 or LOC103641350 or LOC100281158 or LOC103641350 or LOC542571 or LOC103641350 or GRMZM2G004984 or LOC103641350 or LOC103635381 or LOC103641350 or LOC103635393 or LOC103641350 or LOC100272496 or LOC103641350 or LOC100216632 or LOC103641350 or LOC103637680 or LOC103641350 or GRMZM2G171110 or LOC103641350 or LOC100282431 or LOC103641350 or AC186603.6_FGP003 or LOC103641350 or LOC100272877 or LOC103641350 or LOC100382484 or LOC103641350 or LOC100383462 or LOC103641350 or LOC100192482 or LOC103641350 or LOC103643121 or LOC103641350 or LOC100282342 or LOC103641350 or LOC100272764 or LOC103641350 or LOC542104 or LOC103641350 or LOC103644044 or LOC103641350 or LOC100382459 or LOC103642594 or LOC100381459 or LOC103642594 or GRMZM2G129775 or LOC103642594 or GRMZM2G363789 or LOC103642594 or LOC100280824 or LOC103642594 or LOC103638313 or LOC103642594 or LOC100283865 or LOC103642594 or LOC103635633 or LOC103642594 or LOC103635232 or LOC103642594 or LOC103635158 or LOC103642594 or GRMZM2G323182 or LOC103642594 or GRMZM2G045039 or LOC103642594 or LOC100273989 or LOC103642594 or LOC100382200 or LOC103642594 or AC198597.4_FGP001 or LOC103642594 or LOC100502415 or LOC103642594 or LOC100101532 or LOC103642594 or LOC100280551 or LOC103642594 or LOC100284887 or LOC103642594 or GRMZM2G702176 or LOC103642594 or LOC100216881 or LOC103642594 or GRMZM2G028219 or LOC103642594 or LOC103628533 or LOC103642594 or LOC103627003 or LOC103642594 or LOC100285457 or LOC103642594 or AC205591.4_FGP006 or LOC103642594 or LOC100136880 or LOC103642594 or GRMZM2G019965 or LOC103642594 or AC230013.2_FGP002 or LOC103642594 or LOC100037794 or LOC103642594 or LOC103651099 or LOC103642594 or LOC778438 or LOC103642594 or LOC103650368 or LOC103642594 or LOC100384248 or LOC103642594 or LOC103651934 or LOC103642594 or LOC103648044 or LOC103642594 or LOC103648043 or LOC103642594 or LOC103648040 or LOC103642594 or LOC103647881 or LOC103642594 or LOC103647879 or LOC103642594 or LOC100275926 or LOC103642594 or LOC103646020 or LOC103642594 or GRMZM2G131525 or LOC103642594 or LOC103645320 or LOC103642594 or GRMZM2G149511 or LOC103642594 or LOC103643238 or LOC103642594 or LOC100193740 or LOC103642594 or LOC100273221 or LOC103642594 or LOC100217011 or LOC103642594 or LOC103641348 or LOC103642594 or LOC103642599 or LOC103642594 or GRMZM2G050883 or LOC103642594 or LOC103641351 or LOC103642594 or GRMZM2G022828 or LOC103642594 or GRMZM2G326222 or LOC103642594 or AC205413.4_FGP002 or LOC103642594 or AC205413.4_FGP003 or LOC103642594 or AC205413.4_FGP001 or LOC103642594 or LOC100281950 or LOC103642594 or LOC100282326 or LOC103642594 or LOC100382033 or LOC103642594 or GRMZM2G332922 or LOC103642594 or LOC100273055 or LOC103642594 or LOC103641859 or LOC103642594 or LOC103642084 or LOC103642594 or LOC100193723 or LOC103642594 or LOC103637804 or LOC103642594 or GRMZM2G438129 or LOC103642594 or LOC100280862 or LOC103642594 or LOC100381507 or LOC103642594 or LOC103640022 or LOC103642594 or LOC103640151 or LOC103642594 or LOC103640218 or LOC103642594 or LOC103638909 or LOC103642594 or LOC103639086 or LOC103642594 or LOC100281052 or LOC103642594 or LOC103639279 or LOC103642594 or GRMZM2G011708 or LOC103642594 or LOC103639570 or LOC103642594 or LOC100276245 or LOC103642594 or LOC107457598 or LOC103642594 or LOC100216875 or LOC103642594 or LOC103636702 or LOC103642594 or LOC103634799 or LOC103642594 or LOC100285274 or LOC103642594 or LOC100285056 or LOC103642594 or LOC103635254 or LOC103642594 or LOC103637120 or LOC103642594 or AC208341.4_FGP007 or LOC103642594 or LOC103635713 or LOC103642594 or LOC100191807 or LOC103642594 or LOC100194008 or LOC103642594 or GRMZM2G043855 or LOC103642594 or LOC100501644 or LOC103642594 or GRMZM2G138450 or LOC103642594 or LOC107457593 or LOC103642594 or GRMZM2G316256 or LOC103642594 or LOC103632885 or LOC103642594 or LOC100282411 or LOC103642594 or LOC103633187 or LOC103642594 or LOC103633479 or LOC103642594 or LOC100284334 or LOC103642594 or LOC103633480 or LOC103642594 or LOC103634415 or LOC103642594 or LOC103633481 or LOC103642594 or LOC103634416 or LOC103642594 or LOC103633483 or LOC103642594 or LOC103633485 or LOC103642594 or LOC100125639 or LOC103642594 or LOC100383323 or LOC103642594 or PER42 or LOC103642594 or LOC103633557 or LOC103642594 or LOC103628960 or LOC103642594 or LOC100384121 or LOC103642594 or LOC100384121 or LOC103642594 or LOC100384121 or LOC103642594 or LOC103629160 or LOC103642594 or LOC101027254 or LOC103642594 or LOC100383495 or LOC103642594 or LOC100216922 or LOC103642594 or LOC100191217 or LOC103642594 or LOC542505 or LOC103642594 or LOC100273479 or LOC103642594 or LOC107548102 or LOC103642594 or LOC100284675 or LOC103642594 or GRMZM2G093346 or LOC103642594 or LOC100285899 or LOC103642594 or LOC100285260 or LOC103642594 or LOC103626198 or LOC103642594 or LOC100193636 or LOC103642594 or LOC100216995 or LOC103642594 or LOC100283382 or LOC103642594 or LOC103626369 or LOC103642594 or LOC100281286 or LOC103642594 or LOC100286338 or LOC103642594 or LOC100279673 or LOC103642594 or LOC107546759 or LOC103642594 or LOC100384634 or LOC103642594 or LOC100283135 or LOC103642594 or LOC103627634 or LOC103642594 or LOC100279575 or LOC103642594 or AC197714.3_FGP004 or LOC103642594 or AC205154.3_FGP005 or LOC103642594 or LOC100282284 or LOC103642594 or AC197758.3_FGP004 or LOC103642594 or LOC103654460 or LOC103642594 or LOC100193965 or LOC103642594 or LOC100191769 or LOC103642594 or LOC100192080 or LOC103642594 or LOC103649560 or LOC103642594 or LOC103649832 or LOC103642594 or LOC100282124 or LOC103642594 or LOC100281032 or LOC103642594 or LOC103650080 or LOC103642594 or LOC100285894 or LOC103642594 or LOC542029 or LOC103642594 or LOC100273283 or LOC103642594 or LOC103650629 or LOC103642594 or LOC100194341 or LOC103642594 or LOC100192761 or LOC103642594 or LOC100193144 or LOC103642594 or LOC100285877 or LOC103642594 or AC210003.2_FGP004 or LOC103642594 or LOC103645835 or LOC103642594 or GRMZM2G156227 or LOC103642594 or LOC542464 or LOC103642594 or LOC100194034 or LOC103642594 or LOC100279351 or LOC103642594 or LOC100193733 or LOC103642594 or LOC109939355 or LOC103642594 or LOC100526753 or LOC103642594 or LOC100285655 or LOC103642594 or LOC100194161 or LOC103642594 or LOC100216859 or LOC103642594 or LOC100273315 or LOC103642594 or LOC103647239 or LOC103642594 or GRMZM2G557799 or LOC103642594 or LOC103647558 or LOC103642594 or AC211164.5_FGP004 or LOC103642594 or GRMZM2G171561 or LOC103642594 or LOC103647877 or LOC103642594 or PER66 or LOC103642594 or LOC100384441 or LOC103642594 or LOC542476 or LOC103642594 or LOC103648038 or LOC103642594 or LOC100216644 or LOC103642594 or LOC100191905 or LOC103642594 or LOC103631733 or LOC103642594 or LOC103633271 or LOC103642594 or LOC100192603 or LOC103642594 or LOC100280077 or LOC103642594 or LOC100285887 or LOC103642594 or LOC103634577 or LOC103642594 or LOC100281158 or LOC103642594 or LOC542571 or LOC103642594 or GRMZM2G004984 or LOC103642594 or LOC103635381 or LOC103642594 or LOC103635393 or LOC103642594 or LOC100272496 or LOC103642594 or LOC100216632 or LOC103642594 or LOC103637680 or LOC103642594 or GRMZM2G171110 or LOC103642594 or LOC100282431 or LOC103642594 or AC186603.6_FGP003 or LOC103642594 or LOC100272877 or LOC103642594 or LOC100382484 or LOC103642594 or LOC100383462 or LOC103642594 or LOC100192482 or LOC103642594 or LOC103643121 or LOC103642594 or LOC100282342 or LOC103642594 or LOC100272764 or LOC103642594 or LOC542104 or LOC103642594 or LOC103644044 or LOC103642594 or LOC100382459 or LOC100381459 or GRMZM2G129775 or LOC100381459 or GRMZM2G363789 or LOC100381459 or LOC100280824 or LOC100381459 or LOC103638313 or LOC100381459 or LOC100283865 or LOC100381459 or LOC103635633 or LOC100381459 or LOC103635232 or LOC100381459 or LOC103635158 or LOC100381459 or GRMZM2G323182 or LOC100381459 or GRMZM2G045039 or LOC100381459 or LOC100273989 or LOC100381459 or LOC100382200 or LOC100381459 or AC198597.4_FGP001 or LOC100381459 or LOC100502415 or LOC100381459 or LOC100101532 or LOC100381459 or LOC100280551 or LOC100381459 or LOC100284887 or LOC100381459 or GRMZM2G702176 or LOC100381459 or LOC100216881 or LOC100381459 or GRMZM2G028219 or LOC100381459 or LOC103628533 or LOC100381459 or LOC103627003 or LOC100381459 or LOC100285457 or LOC100381459 or AC205591.4_FGP006 or LOC100381459 or LOC100136880 or LOC100381459 or GRMZM2G019965 or LOC100381459 or AC230013.2_FGP002 or LOC100381459 or LOC100037794 or LOC100381459 or LOC103651099 or LOC100381459 or LOC778438 or LOC100381459 or LOC103650368 or LOC100381459 or LOC100384248 or LOC100381459 or LOC103651934 or LOC100381459 or LOC103648044 or LOC100381459 or LOC103648043 or LOC100381459 or LOC103648040 or LOC100381459 or LOC103647881 or LOC100381459 or LOC103647879 or LOC100381459 or LOC100275926 or LOC100381459 or LOC103646020 or LOC100381459 or GRMZM2G131525 or LOC100381459 or LOC103645320 or LOC100381459 or GRMZM2G149511 or LOC100381459 or LOC103643238 or LOC100381459 or LOC100193740 or LOC100381459 or LOC100273221 or LOC100381459 or LOC100217011 or LOC100381459 or LOC103641348 or LOC100381459 or LOC103642599 or LOC100381459 or GRMZM2G050883 or LOC100381459 or LOC103641351 or LOC100381459 or GRMZM2G022828 or LOC100381459 or GRMZM2G326222 or LOC100381459 or AC205413.4_FGP002 or LOC100381459 or AC205413.4_FGP003 or LOC100381459 or AC205413.4_FGP001 or LOC100381459 or LOC100281950 or LOC100381459 or LOC100282326 or LOC100381459 or LOC100382033 or LOC100381459 or GRMZM2G332922 or LOC100381459 or LOC100273055 or LOC100381459 or LOC103641859 or LOC100381459 or LOC103642084 or LOC100381459 or LOC100193723 or LOC100381459 or LOC103637804 or LOC100381459 or GRMZM2G438129 or LOC100381459 or LOC100280862 or LOC100381459 or LOC100381507 or LOC100381459 or LOC103640022 or LOC100381459 or LOC103640151 or LOC100381459 or LOC103640218 or LOC100381459 or LOC103638909 or LOC100381459 or LOC103639086 or LOC100381459 or LOC100281052 or LOC100381459 or LOC103639279 or LOC100381459 or GRMZM2G011708 or LOC100381459 or LOC103639570 or LOC100381459 or LOC100276245 or LOC100381459 or LOC107457598 or LOC100381459 or LOC100216875 or LOC100381459 or LOC103636702 or LOC100381459 or LOC103634799 or LOC100381459 or LOC100285274 or LOC100381459 or LOC100285056 or LOC100381459 or LOC103635254 or LOC100381459 or LOC103637120 or LOC100381459 or AC208341.4_FGP007 or LOC100381459 or LOC103635713 or LOC100381459 or LOC100191807 or LOC100381459 or LOC100194008 or LOC100381459 or GRMZM2G043855 or LOC100381459 or LOC100501644 or LOC100381459 or GRMZM2G138450 or LOC100381459 or LOC107457593 or LOC100381459 or GRMZM2G316256 or LOC100381459 or LOC103632885 or LOC100381459 or LOC100282411 or LOC100381459 or LOC103633187 or LOC100381459 or LOC103633479 or LOC100381459 or LOC100284334 or LOC100381459 or LOC103633480 or LOC100381459 or LOC103634415 or LOC100381459 or LOC103633481 or LOC100381459 or LOC103634416 or LOC100381459 or LOC103633483 or LOC100381459 or LOC103633485 or LOC100381459 or LOC100125639 or LOC100381459 or LOC100383323 or LOC100381459 or PER42 or LOC100381459 or LOC103633557 or LOC100381459 or LOC103628960 or LOC100381459 or LOC100384121 or LOC100381459 or LOC100384121 or LOC100381459 or LOC100384121 or LOC100381459 or LOC103629160 or LOC100381459 or LOC101027254 or LOC100381459 or LOC100383495 or LOC100381459 or LOC100216922 or LOC100381459 or LOC100191217 or LOC100381459 or LOC542505 or LOC100381459 or LOC100273479 or LOC100381459 or LOC107548102 or LOC100381459 or LOC100284675 or LOC100381459 or GRMZM2G093346 or LOC100381459 or LOC100285899 or LOC100381459 or LOC100285260 or LOC100381459 or LOC103626198 or LOC100381459 or LOC100193636 or LOC100381459 or LOC100216995 or LOC100381459 or LOC100283382 or LOC100381459 or LOC103626369 or LOC100381459 or LOC100281286 or LOC100381459 or LOC100286338 or LOC100381459 or LOC100279673 or LOC100381459 or LOC107546759 or LOC100381459 or LOC100384634 or LOC100381459 or LOC100283135 or LOC100381459 or LOC103627634 or LOC100381459 or LOC100279575 or LOC100381459 or AC197714.3_FGP004 or LOC100381459 or AC205154.3_FGP005 or LOC100381459 or LOC100282284 or LOC100381459 or AC197758.3_FGP004 or LOC100381459 or LOC103654460 or LOC100381459 or LOC100193965 or LOC100381459 or LOC100191769 or LOC100381459 or LOC100192080 or LOC100381459 or LOC103649560 or LOC100381459 or LOC103649832 or LOC100381459 or LOC100282124 or LOC100381459 or LOC100281032 or LOC100381459 or LOC103650080 or LOC100381459 or LOC100285894 or LOC100381459 or LOC542029 or LOC100381459 or LOC100273283 or LOC100381459 or LOC103650629 or LOC100381459 or LOC100194341 or LOC100381459 or LOC100192761 or LOC100381459 or LOC100193144 or LOC100381459 or LOC100285877 or LOC100381459 or AC210003.2_FGP004 or LOC100381459 or LOC103645835 or LOC100381459 or GRMZM2G156227 or LOC100381459 or LOC542464 or LOC100381459 or LOC100194034 or LOC100381459 or LOC100279351 or LOC100381459 or LOC100193733 or LOC100381459 or LOC109939355 or LOC100381459 or LOC100526753 or LOC100381459 or LOC100285655 or LOC100381459 or LOC100194161 or LOC100381459 or LOC100216859 or LOC100381459 or LOC100273315 or LOC100381459 or LOC103647239 or LOC100381459 or GRMZM2G557799 or LOC100381459 or LOC103647558 or LOC100381459 or AC211164.5_FGP004 or LOC100381459 or GRMZM2G171561 or LOC100381459 or LOC103647877 or LOC100381459 or PER66 or LOC100381459 or LOC100384441 or LOC100381459 or LOC542476 or LOC100381459 or LOC103648038 or LOC100381459 or LOC100216644 or LOC100381459 or LOC100191905 or LOC100381459 or LOC103631733 or LOC100381459 or LOC103633271 or LOC100381459 or LOC100192603 or LOC100381459 or LOC100280077 or LOC100381459 or LOC100285887 or LOC100381459 or LOC103634577 or LOC100381459 or LOC100281158 or LOC100381459 or LOC542571 or LOC100381459 or GRMZM2G004984 or LOC100381459 or LOC103635381 or LOC100381459 or LOC103635393 or LOC100381459 or LOC100272496 or LOC100381459 or LOC100216632 or LOC100381459 or LOC103637680 or LOC100381459 or GRMZM2G171110 or LOC100381459 or LOC100282431 or LOC100381459 or AC186603.6_FGP003 or LOC100381459 or LOC100272877 or LOC100381459 or LOC100382484 or LOC100381459 or LOC100383462 or LOC100381459 or LOC100192482 or LOC100381459 or LOC103643121 or LOC100381459 or LOC100282342 or LOC100381459 or LOC100272764 or LOC100381459 or LOC542104 or LOC100381459 or LOC103644044 or LOC100381459 or LOC100382459 or GRMZM2G129775 or GRMZM2G363789 or GRMZM2G129775 or LOC100280824 or GRMZM2G129775 or LOC103638313 or GRMZM2G129775 or LOC100283865 or GRMZM2G129775 or LOC103635633 or GRMZM2G129775 or LOC103635232 or GRMZM2G129775 or LOC103635158 or GRMZM2G129775 or GRMZM2G323182 or GRMZM2G129775 or GRMZM2G045039 or GRMZM2G129775 or LOC100273989 or GRMZM2G129775 or LOC100382200 or GRMZM2G129775 or AC198597.4_FGP001 or GRMZM2G129775 or LOC100502415 or GRMZM2G129775 or LOC100101532 or GRMZM2G129775 or LOC100280551 or GRMZM2G129775 or LOC100284887 or GRMZM2G129775 or GRMZM2G702176 or GRMZM2G129775 or LOC100216881 or GRMZM2G129775 or GRMZM2G028219 or GRMZM2G129775 or LOC103628533 or GRMZM2G129775 or LOC103627003 or GRMZM2G129775 or LOC100285457 or GRMZM2G129775 or AC205591.4_FGP006 or GRMZM2G129775 or LOC100136880 or GRMZM2G129775 or GRMZM2G019965 or GRMZM2G129775 or AC230013.2_FGP002 or GRMZM2G129775 or LOC100037794 or GRMZM2G129775 or LOC103651099 or GRMZM2G129775 or LOC778438 or GRMZM2G129775 or LOC103650368 or GRMZM2G129775 or LOC100384248 or GRMZM2G129775 or LOC103651934 or GRMZM2G129775 or LOC103648044 or GRMZM2G129775 or LOC103648043 or GRMZM2G129775 or LOC103648040 or GRMZM2G129775 or LOC103647881 or GRMZM2G129775 or LOC103647879 or GRMZM2G129775 or LOC100275926 or GRMZM2G129775 or LOC103646020 or GRMZM2G129775 or GRMZM2G131525 or GRMZM2G129775 or LOC103645320 or GRMZM2G129775 or GRMZM2G149511 or GRMZM2G129775 or LOC103643238 or GRMZM2G129775 or LOC100193740 or GRMZM2G129775 or LOC100273221 or GRMZM2G129775 or LOC100217011 or GRMZM2G129775 or LOC103641348 or GRMZM2G129775 or LOC103642599 or GRMZM2G129775 or GRMZM2G050883 or GRMZM2G129775 or LOC103641351 or GRMZM2G129775 or GRMZM2G022828 or GRMZM2G129775 or GRMZM2G326222 or GRMZM2G129775 or AC205413.4_FGP002 or GRMZM2G129775 or AC205413.4_FGP003 or GRMZM2G129775 or AC205413.4_FGP001 or GRMZM2G129775 or LOC100281950 or GRMZM2G129775 or LOC100282326 or GRMZM2G129775 or LOC100382033 or GRMZM2G129775 or GRMZM2G332922 or GRMZM2G129775 or LOC100273055 or GRMZM2G129775 or LOC103641859 or GRMZM2G129775 or LOC103642084 or GRMZM2G129775 or LOC100193723 or GRMZM2G129775 or LOC103637804 or GRMZM2G129775 or GRMZM2G438129 or GRMZM2G129775 or LOC100280862 or GRMZM2G129775 or LOC100381507 or GRMZM2G129775 or LOC103640022 or GRMZM2G129775 or LOC103640151 or GRMZM2G129775 or LOC103640218 or GRMZM2G129775 or LOC103638909 or GRMZM2G129775 or LOC103639086 or GRMZM2G129775 or LOC100281052 or GRMZM2G129775 or LOC103639279 or GRMZM2G129775 or GRMZM2G011708 or GRMZM2G129775 or LOC103639570 or GRMZM2G129775 or LOC100276245 or GRMZM2G129775 or LOC107457598 or GRMZM2G129775 or LOC100216875 or GRMZM2G129775 or LOC103636702 or GRMZM2G129775 or LOC103634799 or GRMZM2G129775 or LOC100285274 or GRMZM2G129775 or LOC100285056 or GRMZM2G129775 or LOC103635254 or GRMZM2G129775 or LOC103637120 or GRMZM2G129775 or AC208341.4_FGP007 or GRMZM2G129775 or LOC103635713 or GRMZM2G129775 or LOC100191807 or GRMZM2G129775 or LOC100194008 or GRMZM2G129775 or GRMZM2G043855 or GRMZM2G129775 or LOC100501644 or GRMZM2G129775 or GRMZM2G138450 or GRMZM2G129775 or LOC107457593 or GRMZM2G129775 or GRMZM2G316256 or GRMZM2G129775 or LOC103632885 or GRMZM2G129775 or LOC100282411 or GRMZM2G129775 or LOC103633187 or GRMZM2G129775 or LOC103633479 or GRMZM2G129775 or LOC100284334 or GRMZM2G129775 or LOC103633480 or GRMZM2G129775 or LOC103634415 or GRMZM2G129775 or LOC103633481 or GRMZM2G129775 or LOC103634416 or GRMZM2G129775 or LOC103633483 or GRMZM2G129775 or LOC103633485 or GRMZM2G129775 or LOC100125639 or GRMZM2G129775 or LOC100383323 or GRMZM2G129775 or PER42 or GRMZM2G129775 or LOC103633557 or GRMZM2G129775 or LOC103628960 or GRMZM2G129775 or LOC100384121 or GRMZM2G129775 or LOC100384121 or GRMZM2G129775 or LOC100384121 or GRMZM2G129775 or LOC103629160 or GRMZM2G129775 or LOC101027254 or GRMZM2G129775 or LOC100383495 or GRMZM2G129775 or LOC100216922 or GRMZM2G129775 or LOC100191217 or GRMZM2G129775 or LOC542505 or GRMZM2G129775 or LOC100273479 or GRMZM2G129775 or LOC107548102 or GRMZM2G129775 or LOC100284675 or GRMZM2G129775 or GRMZM2G093346 or GRMZM2G129775 or LOC100285899 or GRMZM2G129775 or LOC100285260 or GRMZM2G129775 or LOC103626198 or GRMZM2G129775 or LOC100193636 or GRMZM2G129775 or LOC100216995 or GRMZM2G129775 or LOC100283382 or GRMZM2G129775 or LOC103626369 or GRMZM2G129775 or LOC100281286 or GRMZM2G129775 or LOC100286338 or GRMZM2G129775 or LOC100279673 or GRMZM2G129775 or LOC107546759 or GRMZM2G129775 or LOC100384634 or GRMZM2G129775 or LOC100283135 or GRMZM2G129775 or LOC103627634 or GRMZM2G129775 or LOC100279575 or GRMZM2G129775 or AC197714.3_FGP004 or GRMZM2G129775 or AC205154.3_FGP005 or GRMZM2G129775 or LOC100282284 or GRMZM2G129775 or AC197758.3_FGP004 or GRMZM2G129775 or LOC103654460 or GRMZM2G129775 or LOC100193965 or GRMZM2G129775 or LOC100191769 or GRMZM2G129775 or LOC100192080 or GRMZM2G129775 or LOC103649560 or GRMZM2G129775 or LOC103649832 or GRMZM2G129775 or LOC100282124 or GRMZM2G129775 or LOC100281032 or GRMZM2G129775 or LOC103650080 or GRMZM2G129775 or LOC100285894 or GRMZM2G129775 or LOC542029 or GRMZM2G129775 or LOC100273283 or GRMZM2G129775 or LOC103650629 or GRMZM2G129775 or LOC100194341 or GRMZM2G129775 or LOC100192761 or GRMZM2G129775 or LOC100193144 or GRMZM2G129775 or LOC100285877 or GRMZM2G129775 or AC210003.2_FGP004 or GRMZM2G129775 or LOC103645835 or GRMZM2G129775 or GRMZM2G156227 or GRMZM2G129775 or LOC542464 or GRMZM2G129775 or LOC100194034 or GRMZM2G129775 or LOC100279351 or GRMZM2G129775 or LOC100193733 or GRMZM2G129775 or LOC109939355 or GRMZM2G129775 or LOC100526753 or GRMZM2G129775 or LOC100285655 or GRMZM2G129775 or LOC100194161 or GRMZM2G129775 or LOC100216859 or GRMZM2G129775 or LOC100273315 or GRMZM2G129775 or LOC103647239 or GRMZM2G129775 or GRMZM2G557799 or GRMZM2G129775 or LOC103647558 or GRMZM2G129775 or AC211164.5_FGP004 or GRMZM2G129775 or GRMZM2G171561 or GRMZM2G129775 or LOC103647877 or GRMZM2G129775 or PER66 or GRMZM2G129775 or LOC100384441 or GRMZM2G129775 or LOC542476 or GRMZM2G129775 or LOC103648038 or GRMZM2G129775 or LOC100216644 or GRMZM2G129775 or LOC100191905 or GRMZM2G129775 or LOC103631733 or GRMZM2G129775 or LOC103633271 or GRMZM2G129775 or LOC100192603 or GRMZM2G129775 or LOC100280077 or GRMZM2G129775 or LOC100285887 or GRMZM2G129775 or LOC103634577 or GRMZM2G129775 or LOC100281158 or GRMZM2G129775 or LOC542571 or GRMZM2G129775 or GRMZM2G004984 or GRMZM2G129775 or LOC103635381 or GRMZM2G129775 or LOC103635393 or GRMZM2G129775 or LOC100272496 or GRMZM2G129775 or LOC100216632 or GRMZM2G129775 or LOC103637680 or GRMZM2G129775 or GRMZM2G171110 or GRMZM2G129775 or LOC100282431 or GRMZM2G129775 or AC186603.6_FGP003 or GRMZM2G129775 or LOC100272877 or GRMZM2G129775 or LOC100382484 or GRMZM2G129775 or LOC100383462 or GRMZM2G129775 or LOC100192482 or GRMZM2G129775 or LOC103643121 or GRMZM2G129775 or LOC100282342 or GRMZM2G129775 or LOC100272764 or GRMZM2G129775 or LOC542104 or GRMZM2G129775 or LOC103644044 or GRMZM2G129775 or LOC100382459 or GRMZM2G363789 or LOC100280824 or GRMZM2G363789 or LOC103638313 or GRMZM2G363789 or LOC100283865 or GRMZM2G363789 or LOC103635633 or GRMZM2G363789 or LOC103635232 or GRMZM2G363789 or LOC103635158 or GRMZM2G363789 or GRMZM2G323182 or GRMZM2G363789 or GRMZM2G045039 or GRMZM2G363789 or LOC100273989 or GRMZM2G363789 or LOC100382200 or GRMZM2G363789 or AC198597.4_FGP001 or GRMZM2G363789 or LOC100502415 or GRMZM2G363789 or LOC100101532 or GRMZM2G363789 or LOC100280551 or GRMZM2G363789 or LOC100284887 or GRMZM2G363789 or GRMZM2G702176 or GRMZM2G363789 or LOC100216881 or GRMZM2G363789 or GRMZM2G028219 or GRMZM2G363789 or LOC103628533 or GRMZM2G363789 or LOC103627003 or GRMZM2G363789 or LOC100285457 or GRMZM2G363789 or AC205591.4_FGP006 or GRMZM2G363789 or LOC100136880 or GRMZM2G363789 or GRMZM2G019965 or GRMZM2G363789 or AC230013.2_FGP002 or GRMZM2G363789 or LOC100037794 or GRMZM2G363789 or LOC103651099 or GRMZM2G363789 or LOC778438 or GRMZM2G363789 or LOC103650368 or GRMZM2G363789 or LOC100384248 or GRMZM2G363789 or LOC103651934 or GRMZM2G363789 or LOC103648044 or GRMZM2G363789 or LOC103648043 or GRMZM2G363789 or LOC103648040 or GRMZM2G363789 or LOC103647881 or GRMZM2G363789 or LOC103647879 or GRMZM2G363789 or LOC100275926 or GRMZM2G363789 or LOC103646020 or GRMZM2G363789 or GRMZM2G131525 or GRMZM2G363789 or LOC103645320 or GRMZM2G363789 or GRMZM2G149511 or GRMZM2G363789 or LOC103643238 or GRMZM2G363789 or LOC100193740 or GRMZM2G363789 or LOC100273221 or GRMZM2G363789 or LOC100217011 or GRMZM2G363789 or LOC103641348 or GRMZM2G363789 or LOC103642599 or GRMZM2G363789 or GRMZM2G050883 or GRMZM2G363789 or LOC103641351 or GRMZM2G363789 or GRMZM2G022828 or GRMZM2G363789 or GRMZM2G326222 or GRMZM2G363789 or AC205413.4_FGP002 or GRMZM2G363789 or AC205413.4_FGP003 or GRMZM2G363789 or AC205413.4_FGP001 or GRMZM2G363789 or LOC100281950 or GRMZM2G363789 | -
MR00600[d] | 2-Ketoglutarate + Oxygen + 2 H+ + Gibberellin A44 → Suc + CO2 + GA98 |  Mesophyll cytosol | - | - | -
MR00601[q] | H2O + Oxygen + L-Phenylalanine → CO2 + Hydrogen Peroxide + Ammonia + Phenylacetaldehyde |  Mesophyll plastid | - | - | -
MR00604[c] | UDP-Glucuronate + 1,4-Beta-D-Xylan → UDP + Glucuronoxylan-D-Glucuronate |  Bundle sheath cytosol | - | - | -
MR00604[d] | UDP-Glucuronate + 1,4-Beta-D-Xylan → UDP + Glucuronoxylan-D-Glucuronate |  Mesophyll cytosol | - | - | -
MR00605[d] | UDP-Glucose + Coniferyl Aldehyde → H+ + UDP + coniferaldehyde glucoside |  Mesophyll cytosol | - | - | -
MR00613[d] | UDP-Glucose + Sinapaldehyde → H+ + UDP + sinapaldehyde glucoside |  Mesophyll cytosol | - | - | -
MR00616[d] | 4-Hydroxybenzoate + All-Trans-Decaprenyl Diphosphate → Diphosphate + 3-Decaprenyl-4-Hydroxybenzoate |  Mesophyll cytosol | - | LOC100282174 | -
MR00629[d] | Oxygen + H+ + NADPH + 3-Decaprenyl-4-Hydroxybenzoate → H2O + NADP + 3,4-Dihydroxy-5-All-Trans-Decaprenylbenzoate |  Mesophyll cytosol | - | - | -
MR00632[d] | S-Adenosyl-L-Methionine + 3,4-Dihydroxy-5-All-Trans-Decaprenylbenzoate → Adenosyl-Homo-Cys + H+ + 3-Methoxy-4-Hydroxy-5-All-Trans-Decaprenylbenzoate |  Mesophyll cytosol | - | LOC100272292 or LOC103635598 or LOC100272292 or LOC103635598 or LOC103635598 or LOC103635598 | -
MR00634[d] | H+ + 3-Methoxy-4-Hydroxy-5-All-Trans-Decaprenylbenzoate → CO2 + 2-Decaprenyl-6-Methoxyphenol |  Mesophyll cytosol | - | - | -
MR00617[d] | Oxygen + H+ + NADPH + 2-Decaprenyl-6-Methoxyphenol → H2O + NADP + 2-Methoxy-6-Decaprenyl-2-Methoxy-1,4-Benzoquinol |  Mesophyll cytosol | - | - | -
MR00618[d] | S-Adenosyl-L-Methionine + 2-Methoxy-6-Decaprenyl-2-Methoxy-1,4-Benzoquinol → Adenosyl-Homo-Cys + H+ + 6-Methoxy-5-Methyl-2-Decaprenyl-1,4-Benzoquinol |  Mesophyll cytosol | - | - | -
MR00628[d] | Oxygen + H+ + NADPH + 3-Nonaprenyl-4-Hydroxybenzoate → H2O + NADP + 3-Nonaprenyl-4,5-Dihydroxybenzoate |  Mesophyll cytosol | - | - | -
MR00631[d] | S-Adenosyl-L-Methionine + 3-Nonaprenyl-4,5-Dihydroxybenzoate → Adenosyl-Homo-Cys + H+ + 3-Methoxy-4-Hydroxy-5-Nonaprenylbenzoate |  Mesophyll cytosol | - | - | -
MR00633[d] | H+ + 3-Methoxy-4-Hydroxy-5-Nonaprenylbenzoate → CO2 + 2-Nonaprenyl-6-Methoxyphenol |  Mesophyll cytosol | - | - | -
MR00621[d] | Oxygen + 2 H+ + 2-Nonaprenyl-6-Methoxyphenol → H2O + 2-Nonaprenyl-6-Methoxy-1,4-Benzoquinol |  Mesophyll cytosol | - | - | -
MR00622[d] | S-Adenosyl-L-Methionine + 2-Nonaprenyl-6-Methoxy-1,4-Benzoquinol → Adenosyl-Homo-Cys + H+ + 6-Methoxy-5-Methyl-2-Nonaprenyl-1,4-Benzoquinol |  Mesophyll cytosol | - | - | -
MR00637[d] | 1-Dodecanol + arachidoyl-CoA → CoA + Medium-Chain-Esters |  Mesophyll cytosol | - | - | -
MR00639[d] | 3 UDP-D-Xylose + 1-4-Beta-D-Glucan → 3 UDP + Xyloglucans-Xylose |  Mesophyll cytosol | - | - | -
MR00640[d] | Xyloglucans-Xylose + UDP-Alpha-D-Galactose → UDP + Xyloglucans-Galactose |  Mesophyll cytosol | - | GRMZM2G332548 or LOC100283659 or GRMZM2G332548 or LOC103639558 or LOC100283659 or LOC103639558 | -
MR00641[d] | GDP-L-Fucose + Xyloglucans-Galactose + GDP-L-Galactose → 2 GDP + Xyloglucans |  Mesophyll cytosol | - | - | -
MR00642[d] | 2-Ketoglutarate + Oxygen + Gibberellin A12 → Suc + CO2 + GA110 |  Mesophyll cytosol | - | - | -
MR00643[d] | UDP-Glucose + Dihydroconiferyl Alcohol → H+ + UDP + dihydroconiferyl alcohol glucoside |  Mesophyll cytosol | - | - | -
MR00648[c] | NADP + Hexanoyl-[Acp] ⇌ H+ + NADPH + Hex-2-Enoyl-Acps |  Bundle sheath cytosol | - | - | -
MR00648[d] | NADP + Hexanoyl-[Acp] ⇌ H+ + NADPH + Hex-2-Enoyl-Acps |  Mesophyll cytosol | - | - | -
MR00652[c] | NADP + Decanoyl-Acps ⇌ H+ + NADPH + Trans-D2-Decenoyl-Acps |  Bundle sheath cytosol | - | - | -
MR00652[d] | NADP + Decanoyl-Acps ⇌ H+ + NADPH + Trans-D2-Decenoyl-Acps |  Mesophyll cytosol | - | - | -
MR00663[c] | NADP + Hexadecanoyl-[Acp] → H+ + NADPH + 2-Hexadecenoyl-Acps |  Bundle sheath cytosol | - | - | -
MR00582[c] | Malonyl-[Acyl-Carrier Protein] + 2-Hexadecenoyl-Acps → CO2 + Acp + 3-Oxo-Petroselinoyl-Acps |  Bundle sheath cytosol | - | - | -
MR00667[c] | NADP + 3-Oxo-Petroselinoyl-Acps → H+ + NADPH + R-3-Hydroxypetroselinoyl-Acps |  Bundle sheath cytosol | - | LOC100273168 or LOC100272980 or LOC100273168 or LOC100272980 or LOC100273168 or LOC100274506 or LOC100273168 or LOC103646607 or LOC100272980 or LOC100272980 or LOC100272980 or LOC100274506 or LOC100272980 or LOC103646607 or LOC100272980 or LOC100274506 or LOC100272980 or LOC103646607 or LOC100274506 or LOC103646607 | -
MR00668[c] | R-3-Hydroxypetroselinoyl-Acps → H2O + Petrosel-2-Enoyl-Acps |  Bundle sheath cytosol | - | - | -
MR00669[c] | NADPH + Petrosel-2-Enoyl-Acps → NADP + Petroselinoyl-Acps |  Bundle sheath cytosol | - | - | -
MR00666[c] | H2O + Petroselinoyl-Acps → Acp + (6Z)-Octadecenoic Acid |  Bundle sheath cytosol | - | - | -
MR00663[m] | NADP + Hexadecanoyl-[Acp] → H+ + NADPH + 2-Hexadecenoyl-Acps |  Bundle sheath mitochondria | - | - | -
MR00582[m] | 2-Hexadecenoyl-Acps + Malonyl-[Acyl-Carrier Protein] → CO2 + Acp + 3-Oxo-Petroselinoyl-Acps |  Bundle sheath mitochondria | - | - | -
MR00667[m] | NADP + 3-Oxo-Petroselinoyl-Acps → H+ + NADPH + R-3-Hydroxypetroselinoyl-Acps |  Bundle sheath mitochondria | - | LOC100273168 or LOC100272980 or LOC100273168 or LOC100272980 or LOC100273168 or LOC100274506 or LOC100273168 or LOC103646607 or LOC100272980 or LOC100272980 or LOC100272980 or LOC100274506 or LOC100272980 or LOC103646607 or LOC100272980 or LOC100274506 or LOC100272980 or LOC103646607 or LOC100274506 or LOC103646607 | -
MR00668[m] | R-3-Hydroxypetroselinoyl-Acps → H2O + Petrosel-2-Enoyl-Acps |  Bundle sheath mitochondria | - | - | -
MR00669[m] | NADPH + Petrosel-2-Enoyl-Acps → NADP + Petroselinoyl-Acps |  Bundle sheath mitochondria | - | - | -
MR00666[m] | H2O + Petroselinoyl-Acps → Acp + (6Z)-Octadecenoic Acid |  Bundle sheath mitochondria | - | - | -
MR00675[c] | H2O + Oxygen + Primary-Amines ⇌ Ammonia + Hydrogen Peroxide + Aldehyde |  Bundle sheath cytosol | - | LOC103641531 or LOC100502189 or LOC103641531 or GRMZM2G009114 or LOC103641531 or LOC103626931 or LOC103641531 or AC186500.3_FGP001 or LOC103641531 or GRMZM2G139028 or LOC103641531 or AC197757.3_FGP003 or LOC103641531 or GRMZM2G430115 or LOC103641531 or LOC100279491 or LOC103641531 or GRMZM2G473915 or LOC103641531 or LOC100383438 or LOC100502189 or GRMZM2G009114 or LOC100502189 or LOC103626931 or LOC100502189 or AC186500.3_FGP001 or LOC100502189 or GRMZM2G139028 or LOC100502189 or AC197757.3_FGP003 or LOC100502189 or GRMZM2G430115 or LOC100502189 or LOC100279491 or LOC100502189 or GRMZM2G473915 or LOC100502189 or LOC100383438 or GRMZM2G009114 or LOC103626931 or GRMZM2G009114 or AC186500.3_FGP001 or GRMZM2G009114 or GRMZM2G139028 or GRMZM2G009114 or AC197757.3_FGP003 or GRMZM2G009114 or GRMZM2G430115 or GRMZM2G009114 or LOC100279491 or GRMZM2G009114 or GRMZM2G473915 or GRMZM2G009114 or LOC100383438 or LOC103626931 or AC186500.3_FGP001 or LOC103626931 or GRMZM2G139028 or LOC103626931 or AC197757.3_FGP003 or LOC103626931 or GRMZM2G430115 or LOC103626931 or LOC100279491 or LOC103626931 or GRMZM2G473915 or LOC103626931 or LOC100383438 or AC186500.3_FGP001 or GRMZM2G139028 or AC186500.3_FGP001 or AC197757.3_FGP003 or AC186500.3_FGP001 or GRMZM2G430115 or AC186500.3_FGP001 or LOC100279491 or AC186500.3_FGP001 or GRMZM2G473915 or AC186500.3_FGP001 or LOC100383438 or GRMZM2G139028 or AC197757.3_FGP003 or GRMZM2G139028 or GRMZM2G430115 or GRMZM2G139028 or LOC100279491 or GRMZM2G139028 or GRMZM2G473915 or GRMZM2G139028 or LOC100383438 or AC197757.3_FGP003 or GRMZM2G430115 or AC197757.3_FGP003 or LOC100279491 or AC197757.3_FGP003 or GRMZM2G473915 or AC197757.3_FGP003 or LOC100383438 or GRMZM2G430115 or LOC100279491 or GRMZM2G430115 or GRMZM2G473915 or GRMZM2G430115 or LOC100383438 or LOC100279491 or GRMZM2G473915 or LOC100279491 or LOC100383438 or GRMZM2G473915 or LOC100383438 | -